Lactobacillus acidipiscis DSM 15836 (Tjmoutinho/Lactobacillus): Porphyrin and chlorophyll metabolism
Organism: Ligilactobacillus acidipiscis DSM 15836
16 reactions and 4 genes.
The model file names no subsystems; reactions are grouped by the subsystem or pathway that their identifiers have in BiGG, VMH, KEGG or MetaCyc, so a group may be only a fragment of its pathway.

1. cobyrinate:L-glutamine amido-ligase (ADP-forming) (rxn06979_c), EC 6.3.5.11
   2 H2O + 2 ATP + 2 L-Glutamine + Cobyrinate ⇌ 2 ADP + 2 Phosphate + 2 L-Glutamate + 2 H+ + Cob(II)yrinate diamide  (cytosol)
   Genes: 1423716_._3_._peg_._1305

2. L-Glutamate:tRNA(Glu) ligase (AMP-forming) (rxn06937_c), EC 6.1.1.17, 6.1.1.24
   ATP + L-Glutamate + tRNA-Glu → PPi + AMP + H+ + L-Glutamyl-tRNA-Glu  (cytosol)
   Genes: 1423716_._3_._peg_._631

3. protoheme ferro-lyase (protoporphyrin-forming) (rxn00224_c), EC 4.99.1.1
   Protoporphyrin + Fe2+ ⇌ Heme + 2 H+  (cytosol)
   Genes: 1423716_._3_._peg_._1974

4. Nicotinate-nucleotide:dimethylbenzimidazole phospho-D-ribosyltransferase (rxn02897_c), EC 2.4.2.21
   Nicotinate ribonucleotide + Dimethylbenzimidazole → H+ + Niacin + alpha-Ribazole 5'-phosphate  (cytosol)

5. alpha-ribazole 5-phosphate phosphatase (rxn03150_c), EC 3.1.3.73
   H2O + alpha-Ribazole 5'-phosphate → Phosphate + alpha-Ribazole  (cytosol)

6. Adenosylcobalamin 5'-phosphate synthase (rxn03538_c), EC 2.7.8.26
   alpha-Ribazole + Adenosylcobinamide-GDP → H+ + GMP + Calomide  (cytosol)

7. ATP:cobinamide Cobeta-adenosyltransferase (rxn05029_c), EC 2.5.1.17
   ATP + H+ + Cobinamide → Triphosphate + Adenosyl cobinamide  (cytosol)

8. Adenosyl cobinamide kinase (rxn03536_c), EC 2.7.1.156
   ATP + Adenosyl cobinamide ⇌ ADP + H+ + Adenosyl cobinamide phosphate  (cytosol)
   Genes: 1423716_._3_._peg_._2508

9. rxn04413 (rxn04413_c), EC 2.7.1.156
   GTP + Adenosyl cobinamide ⇌ GDP + H+ + Adenosyl cobinamide phosphate  (cytosol)
   Genes: 1423716_._3_._peg_._2508

10. Adenosyl cobinamide phosphate guanyltransferase (rxn03537_c), EC 2.7.7.62
   GTP + Adenosyl cobinamide phosphate → PPi + H+ + Adenosylcobinamide-GDP  (cytosol)

11. Protoporphyrinogen-IX:oxygen oxidoreductase (rxn02304_c), EC 1.3.3.4
   6 H2O + 2 Protoporphyrin → 3 O2 + 2 ProtoporphyrinogenIX  (cytosol)

12. Coproporphyrinogen:oxygen oxidoreductase(decarboxylating) (rxn02303_c), EC 1.3.3.3
   2 H2O + 2 CO2 + ProtoporphyrinogenIX → O2 + 2 H+ + CoproporphyrinogenIII  (cytosol)

13. Uroporphyrinogen-III carboxy-lyase (rxn02288_c), EC 4.1.1.37
   4 CO2 + CoproporphyrinogenIII → 4 H+ + UroporphyrinogenIII  (cytosol)

14. S-Adenosyl-L-methionine:uroporphyrin-III C-methyltransferase (rxn02287_c), EC 2.1.1.107
   2 S-Adenosyl-L-methionine + UroporphyrinogenIII → 2 S-Adenosyl-homocysteine + H+ + Precorrin 2  (cytosol)

15. S-Adenosyl-L-methionine:uroporphyrin-III C-methyltransferase (rxn02774_c), EC 1.3.1.76
   NAD + Precorrin 2 → NADH + 2 H+ + Sirohydrochlorin  (cytosol)

16. S-Adenosyl-L-methionine:uroporphyrin-III C-methyltransferase (rxn02056_c), EC 4.99.1.4
   Sirohydrochlorin + Fe2+ → 2 H+ + Siroheme  (cytosol)

Genes: 1423716_._3_._peg_._631, 1423716_._3_._peg_._2508, 1423716_._3_._peg_._1305, 1423716_._3_._peg_._1974